Path2Models BMID000000141838: Biosynthesis of unsaturated fatty acids
Organism: Geodermatophilus obscurus (strain ATCC 25078 / DSM 43160 / JCM 3152 / G-20)
11 reactions and 19 genes.
The model assigns no subsystems; reactions are grouped by the KEGG pathway of their KEGG reaction, so a group may be only a fragment of its pathway. Arrows are two-way because the pipeline did not curate directions.

- H(+) + NADH(2-) + (2E)-Octadecenoyl-[acp] ⇌ Octadecanoyl-[acyl-carrier protein] + NAD(+) in the intracellular. R07765 (EC 1.3.1.93), encoded by Gobs_2105.
- Oleoyl-[acyl-carrier protein] + 2 H2O + an oxidized electron acceptor ⇌ Octadecanoyl-[acyl-carrier protein] + AH2 + dioxygen in the intracellular. Acyl-[acyl-carrier-protein],hydrogen-donor:oxygen oxidoreductase (EC 1.14.19.2), encoded by Gobs_0909.
- 2 H(+) + 2 ferrocytochrome b5 + stearoyl-CoA(4-) + dioxygen ⇌ 2 ferricytochrome b5 + 2 H2O + oleoyl-CoA(4-) in the intracellular. steroyl-CoA,hydrogen-donor:oxygen oxidoreductase (EC 1.14.19.1), encoded by Gobs_0909 or MetaCyc_GI00_5121_MONOMER or MetaCyc_GI00_925_MONOMER.
- H2O + oleoyl-CoA(4-) ⇌ H(+) + CoA + oleate in the intracellular. Oleoyl-CoA hydrolase (EC 3.1.2.-, 3.1.2.2, 3.1.2.20), encoded by Gobs_3210.
- CO(2) + 3-Oxostearoyl-[acp] + holo-[acyl-carrier protein] ⇌ carboxyacetyl-[acyl-carrier protein] + palmitoyl-[acyl-carrier protein] in the intracellular. R07762 (EC 2.3.1.179, 2.3.1.199, 2.3.1.41), encoded by Gobs_3513.
- H(+) + 3-Oxostearoyl-[acp] + NADPH ⇌ 3-Hydroxyoctadecanoyl-[acp] + NADP(+) in the intracellular. R07763 (EC 1.1.1.100), encoded by Gobs_0307 or Gobs_0738 or Gobs_2079 or Gobs_2104 or Gobs_2139 or Gobs_2441 or Gobs_3777 or Gobs_3826.
- H(+) + 3-oxooctadecanoyl-CoA(4-) + NADPH ⇌ 3-hydroxyoctadecanoyl-CoA(4-) + NADP(+) in the intracellular. R07759 (EC 1.1.1.-, 1.1.1.211, 1.1.1.330), encoded by Gobs_0307 or Gobs_0738 or Gobs_2079 or Gobs_2104 or Gobs_2139 or Gobs_2441 or Gobs_3777 or Gobs_3826.
- FAD + (6Z,9Z,12Z,15Z,18Z)-Tetracosapentaenoyl-CoA ⇌ FADH2 + (2E,6Z,9Z,12Z,15Z,18Z)-Tetracosahexa-2,6,9,12,15,18-enoyl-CoA in the intracellular. R07950 (EC 1.3.3.6), encoded by Gobs_0304.
- H2O + stearoyl-CoA(4-) ⇌ H(+) + CoA + stearate in the intracellular. Stearoyl-CoA hydrolase (EC 3.1.2.2, 3.1.2.20), encoded by Gobs_3210.
- H2O + palmitoyl-CoA ⇌ H(+) + palmitate + CoA in the intracellular. Palmitoyl-CoA hydrolase (EC 3.1.2.2, 3.1.2.22), encoded by Gobs_3210 or Gobs_1821 or Gobs_3330 or Gobs_4160 or Gobs_4583.
- FAD + (6Z,9Z,12Z,15Z,18Z,21Z)-Tetracosahexaenoyl-CoA ⇌ FADH2 + (2E,6Z,9Z,12Z,15Z,18Z,21Z)-Tetracosahepta-2,6,9,12,15,18,21-enoyl- CoA in the intracellular. R07934 (EC 1.3.3.6), encoded by Gobs_0304.

Genes: Gobs_2105, Gobs_3513, Gobs_0307, Gobs_0738, Gobs_2079, Gobs_2104, Gobs_2139, Gobs_2441, Gobs_3777, Gobs_3826, Gobs_0304, Gobs_3210, Gobs_1821, Gobs_3330, Gobs_4160, Gobs_4583, Gobs_0909, MetaCyc_GI00_5121_MONOMER, MetaCyc_GI00_925_MONOMER